Proline Biosynthesis in Thermotoga maritima MSB8
Subsystem of Result_T_maritima_iTZ479 (ankueken/SCC), a genome-scale metabolic model of Thermotoga maritima MSB8. It holds 7 reactions and 5 genes.

reaction | equation | compartment | EC | gene rule | PMID
ORNTA: ornithine transaminase | 2-Oxoglutarate + Ornithine => L-Glutamate + L-Glutamate 5-semialdehyde | cytosol | 2.6.1.13 | TM_1785 | -
G5SADr: L-glutamate 5-semialdehyde dehydratase, reversible | L-Glutamate 5-semialdehyde => 1-Pyrroline-5-carboxylate + H+ + H2O | cytosol | - | S_0001 | -
G5SADr_rev: L-glutamate 5-semialdehyde dehydratase, reversible | 1-Pyrroline-5-carboxylate + H+ + H2O => L-Glutamate 5-semialdehyde | cytosol | - | S_0001 | -
P5CRyr: pyrroline-5-carboxylase reductase (NADP) reversible | 1-Pyrroline-5-carboxylate + 2 H+ + NADPH => NADP+ + L-Proline | cytosol | - | TM_0578 | -
P5CRyr_rev: pyrroline-5-carboxylase reductase (NADP) reversible | NADP+ + L-Proline => 1-Pyrroline-5-carboxylate + 2 H+ + NADPH | cytosol | - | TM_0578 | -
GLU5K: glutamate 5-kinase | ATP + L-Glutamate => ADP + L-Glutamate 5-phosphate | cytosol | 2.7.2.11 | TM_0294 | -
G5SD: glutamate-5-semialdehyde dehydrogenase | L-Glutamate 5-phosphate + H+ + NADPH => L-Glutamate 5-semialdehyde + NADP+ + Phosphate | cytosol | 1.2.1.41 | TM_0293 | -